One subsystem of SRR9205936.asm1 (Gibbons-Lab/2021_microbiome_course_data), a genome-scale metabolic model of an organism or community that the file does not name: 46 reactions and 17 genes.
The model file names no subsystems; reactions are grouped by the subsystem or pathway that their identifiers have in BiGG, VMH, KEGG or MetaCyc, so a group may be only a fragment of its pathway.

- AMP + Inorganic triphosphate <-> ADP + Diphosphate in the cytosol. Adenylate kinase (Inorganic triphosphate) (EC 2.7.4.3), encoded by k141_32_232.
- AMP + Inorganic triphosphate <-> ADP + Diphosphate in the cytosol. Adenylate kinase (Inorganic triphosphate), encoded by k141_32_232.
- 5-amino-1-(5-phospho-D-ribosyl)imidazole + ATP + Bicarbonate -> 5-amino-1-(5-phospho-D-ribosyl)imidazole-4-carboxylate + ADP + H+ + Phosphate in the cytosol. NCAIR synthetase and NCAIR mutase, encoded by k141_35_91.
- L-Aspartate + Carbamoyl phosphate -> N-Carbamoyl-L-aspartate + H+ + Phosphate in the cytosol. Aspartate carbamoyltransferase, encoded by k141_5_67.
- ATP + Pyridoxamine -> ADP + Pyridoxamine 5'-phosphate + H+ in the cytosol. ATP pyridoxal 5'-phosphotransferase, encoded by k141_5_159.
- Cytidine + DTTP <-> CMP + DTDP + H+ in the cytosol. DTTP cytidine 5'-phosphotransferase, encoded by k141_72_348.
- CMP + H2O + H+ -> Ammonium + UMP in the cytosol. CMP deaminase (EC 3.5.4.12), encoded by k141_32_83 or k141_72_403.
- ATP + Ammonium + UTP -> ADP + CTP + 2 H+ + Phosphate in the cytosol. CTP synthase  NH3 (EC 6.3.4.2), encoded by k141_55_70.
- ATP + Cytidine -> ADP + CMP + H+ in the cytosol. Cytidine kinase (ATP), encoded by k141_72_348.
- Cytidine + GTP -> CMP + GDP + H+ in the cytosol. Cytidine kinase (GTP), encoded by k141_72_348.
- Cytidine + DGTP <-> CMP + DGDP + H+ in the cytosol. Cytidylate kinase (dCMP,dGTP), encoded by k141_72_348.
- Cytidine + DATP -> CMP + DADP + H+ in the cytosol. DATP cytidine 5'-phosphotransferase, encoded by k141_72_348.
- DATP + Uridine -> DADP + UMP + H+ in the cytosol. DATP uridine 5'-phosphotransferase, encoded by k141_72_348.
- Cytidine + DCTP -> CMP + DCDP + H+ in the cytosol. DCTP cytidine 5'-phosphotransferase, encoded by k141_72_348.
- DGTP + Uridine -> DGDP + UMP + H+ in the cytosol. DGTP uridine 5'-phosphotransferase, encoded by k141_72_348.
- (S)-Dihydroorotate + NAD+ -> H+ + NADH + Orotate in the cytosol. Dihydoorotic acid dehydrogenase NAD, encoded by k141_9_79 and k141_9_80.
- DTTP + Uridine -> DTDP + UMP + H+ in the cytosol. DTTP uridine 5'-phosphotransferase, encoded by k141_72_348.
- Cytidine + DUTP -> CMP + DUDP + H+ in the cytosol. DUTP cytidine 5'-phosphotransferase, encoded by k141_72_348.
- DUTP + Uridine -> DUDP + UMP + H+ in the cytosol. DUTP uridine 5'-phosphotransferase, encoded by k141_72_348.
- ATP + L-Glutamate + TRNA (Glu) -> AMP + L-Glutamyl-tRNA(Glu) + Diphosphate in the cytosol. Glutamyl-tRNA synthetase, encoded by k141_69_13.
- 5-Methylcytosine + H2O + H+ -> Ammonium + Thymine in the cytosol. 5-Methylcytosine aminohydrolase (EC 3.5.4.1), encoded by k141_60_42.
- DITP(4-) + H2O -> DIMP C10H12N4O7P + Diphosphate + H+ in the cytosol. Nucleoside triphosphate pyrophosphorylase (ditp), encoded by k141_23_13.
- H2O + XTP -> Diphosphate + Xanthosine 5'-phosphate + H+ in the cytosol. Nucleoside triphosphate pyrophosphorylase (xtp), encoded by k141_23_13.
- DGTP + H2O -> DGMP + Diphosphate + H+ in the cytosol. Nucleoside triphosphate pyrophosphorylase (dgtp), encoded by k141_23_13.
- GTP + H2O -> GMP + Diphosphate + H+ in the cytosol. Nucleoside triphosphate pyrophosphorylase (gtp), encoded by k141_23_13.
- H2O + UTP -> Diphosphate + UMP + H+ in the cytosol. Nucleoside triphosphate pyrophosphorylase (utp), encoded by k141_23_13.
- H2O + ITP -> IMP + Diphosphate + H+ in the cytosol. Nucleoside triphosphate pyrophosphorylase (itp), encoded by k141_23_13.
- Adenosine + Phosphate <-> Adenine + Alpha-D-Ribose 1-phosphate in the cytosol. Purine-nucleoside phosphorylase (Adenosine), encoded by k141_58_13.
- Deoxyadenosine + Phosphate <-> 2-Deoxy-D-ribose 1-phosphate + Adenine in the cytosol. Purine-nucleoside phosphorylase (Deoxyadenosine), encoded by k141_58_13.
- Deoxyuridine + Phosphate <-> 2-Deoxy-D-ribose 1-phosphate + Uracil in the cytosol. Deoxyuridine phosphorylase, encoded by k141_58_13.
- Deoxyguanosine + Phosphate <-> 2-Deoxy-D-ribose 1-phosphate + Guanine in the cytosol. Purine-nucleoside phosphorylase (Deoxyguanosine), encoded by k141_58_13.
- Deoxyinosine + Phosphate <-> 2-Deoxy-D-ribose 1-phosphate + Hypoxanthine in the cytosol. Purine-nucleoside phosphorylase (Deoxyinosine), encoded by k141_58_13.
- Inosine + Phosphate <-> Hypoxanthine + Alpha-D-Ribose 1-phosphate in the cytosol. Purine-nucleoside phosphorylase (Inosine), encoded by k141_58_13.
- Phosphate + Xanthosine <-> Alpha-D-Ribose 1-phosphate + Xanthine in the cytosol. Purine-nucleoside phosphorylase (Xanthosine), encoded by k141_58_13.
- Cytidine + Phosphate <-> Cytosine + Alpha-D-Ribose 1-phosphate in the cytosol. Pyrimidine-nucleoside phosphorylase (cytosine), no gene assigned.
- Guanosine + Phosphate -> Guanine + Alpha-D-Ribose 1-phosphate in the cytosol. Purine-nucleoside phosphorylase (Guanosine), encoded by k141_58_13.
- ATP + Thymidine -> ADP + DTMP + H+ in the cytosol. Thymidine kinase (ATP:thymidine), encoded by k141_29_10.
- Cytidine + UTP -> CMP + UDP + H+ in the cytosol. UTP cytidine 5'-phosphotransferase, encoded by k141_72_348.
- DCTP + Uridine -> DCDP + UMP + H+ in the cytosol. DCTP uridine 5'-phosphotransferase, encoded by k141_72_348.
- Uridine + UTP -> UDP + UMP + H+ in the cytosol. UTP uridine 5'-phosphotransferase, encoded by k141_72_348.
- ATP + Uridine -> ADP + UMP + H+ in the cytosol. Uridine kinase (ATP:Uridine), encoded by k141_72_348.
- GTP + Uridine -> GDP + UMP + H+ in the cytosol. Uridine kinase (GTP:Uridine), encoded by k141_72_348.
- ITP + Uridine -> IDP + UMP + H+ in the cytosol. Uridine kinase (ITP:Uridine), encoded by k141_72_348.
- Cytidine + ITP -> CMP + IDP + H+ in the cytosol. ITP cytidine 5'-phosphotransferase, encoded by k141_66_71.
- ATP + Deoxyuridine -> ADP + DUMP + H+ in the cytosol. Deoxyuridine kinase (ATP:Deoxyuridine), encoded by k141_29_10.
- DUMP + H2O -> Deoxyuridine + Phosphate in the cytosol. 5'-nucleotidase (dUMP), encoded by k141_29_10 or k141_29_62.

Subsystem: Nucleotide Metabolism